Transport, Inner Membrane in Pseudomonas massiliensis CB1 (part 2 of 2)
Subsystem of EMBL GEMs Pseudomonas massiliensis CB1, a genome-scale metabolic model of Pseudomonas massiliensis CB1. It holds 161 reactions and 151 genes.
The model file names no subsystems; reactions are grouped by the subsystem or pathway that their identifiers have in BiGG, VMH, KEGG or MetaCyc, so a group may be only a fragment of its pathway.

90. Phosphatidate transport via ABC system (n-C14:0, periplasm) (PA140abcpp)
   ATP [cytosol] + H2O [cytosol] + 1,2-ditetradecanoyl-sn-glycerol 3-phosphate [cytosol] => ADP [cytosol] + H+ [cytosol] + Phosphate [cytosol] + 1,2-ditetradecanoyl-sn-glycerol 3-phosphate [periplasm]
   Genes: WP_040260917.1

91. Phosphatidate transport via ABC system (n-C14:1, periplasm) (PA141abcpp)
   ATP [cytosol] + H2O [cytosol] + 1,2-ditetradec-7-enoyl-sn-glycerol 3-phosphate [cytosol] => ADP [cytosol] + H+ [cytosol] + Phosphate [cytosol] + 1,2-ditetradec-7-enoyl-sn-glycerol 3-phosphate [periplasm]
   Genes: WP_040260917.1

92. Phosphatidate transport via ABC system (n-C16:0, periplasm) (PA160abcpp)
   ATP [cytosol] + H2O [cytosol] + 1,2-dihexadecanoyl-sn-glycerol 3-phosphate [cytosol] => ADP [cytosol] + H+ [cytosol] + Phosphate [cytosol] + 1,2-dihexadecanoyl-sn-glycerol 3-phosphate [periplasm]
   Genes: WP_040260917.1

93. Phosphatidate transport via ABC system (n-C16:1, periplasm) (PA161abcpp)
   ATP [cytosol] + H2O [cytosol] + 1,2-dihexadec-9-enoyl-sn-glycerol 3-phosphate [cytosol] => ADP [cytosol] + H+ [cytosol] + Phosphate [cytosol] + 1,2-dihexadec-9-enoyl-sn-glycerol 3-phosphate [periplasm]
   Genes: WP_040260917.1

94. Phosphatidate transport via ABC system (n-C18:0, periplasm) (PA180abcpp)
   ATP [cytosol] + H2O [cytosol] + 1,2-dioctadecanoyl-sn-glycerol 3-phosphate [cytosol] => ADP [cytosol] + H+ [cytosol] + Phosphate [cytosol] + 1,2-dioctadecanoyl-sn-glycerol 3-phosphate [periplasm]
   Genes: WP_040260917.1

95. Phosphatidate transport via ABC system (n-C18:1, periplasm) (PA181abcpp)
   ATP [cytosol] + H2O [cytosol] + 1,2-dioctadec-11-enoyl-sn-glycerol 3-phosphate [cytosol] => ADP [cytosol] + H+ [cytosol] + Phosphate [cytosol] + 1,2-dioctadec-11-enoyl-sn-glycerol 3-phosphate [periplasm]
   Genes: WP_040260917.1

96. Phosphatidylethanolamine transport via ABC system (n-C12:0, periplasm) (PE120abcpp)
   ATP [cytosol] + H2O [cytosol] + Phosphatidylethanolamine (didodecanoyl, n-C12:0) [cytosol] => ADP [cytosol] + H+ [cytosol] + Phosphate [cytosol] + Phosphatidylethanolamine (didodecanoyl, n-C12:0) [periplasm]
   Genes: WP_040259641.1 or WP_040260917.1

97. Phosphatidylethanolamine transport via ABC system (n-C14:0, periplasm) (PE140abcpp)
   ATP [cytosol] + H2O [cytosol] + Phosphatidylethanolamine (ditetradecanoyl, n-C14:0) [cytosol] => ADP [cytosol] + H+ [cytosol] + Phosphate [cytosol] + Phosphatidylethanolamine (ditetradecanoyl, n-C14:0) [periplasm]
   Genes: WP_040260917.1

98. Phosphatidylethanolamine transport via ABC system (n-C14:1, periplasm) (PE141abcpp)
   ATP [cytosol] + H2O [cytosol] + Phosphatidylethanolamine (ditetradec-7-enoyl, n-C14:1) [cytosol] => ADP [cytosol] + H+ [cytosol] + Phosphate [cytosol] + Phosphatidylethanolamine (ditetradec-7-enoyl, n-C14:1) [periplasm]
   Genes: WP_040260917.1

99. Phosphatidylethanolamine transport via ABC system (n-C16:0, periplasm) (PE160abcpp)
   ATP [cytosol] + H2O [cytosol] + Phosphatidylethanolamine (dihexadecanoyl, n-C16:0) [cytosol] => ADP [cytosol] + H+ [cytosol] + Phosphate [cytosol] + Phosphatidylethanolamine (dihexadecanoyl, n-C16:0) [periplasm]
   Genes: WP_040259641.1 or WP_040260917.1

100. Phosphatidylethanolamine transport via ABC system (n-C16:1, periplasm) (PE161abcpp)
   ATP [cytosol] + H2O [cytosol] + Phosphatidylethanolamine (dihexadec-9enoyl, n-C16:1) [cytosol] => ADP [cytosol] + H+ [cytosol] + Phosphate [cytosol] + Phosphatidylethanolamine (dihexadec-9enoyl, n-C16:1) [periplasm]
   Genes: WP_040259641.1 or WP_040260917.1

101. Phosphatidylethanolamine transport via ABC system (n-C18:0, periplasm) (PE180abcpp)
   ATP [cytosol] + H2O [cytosol] + Phosphatidylethanolamine (dioctadecanoyl, n-C18:0) [cytosol] => ADP [cytosol] + H+ [cytosol] + Phosphate [cytosol] + Phosphatidylethanolamine (dioctadecanoyl, n-C18:0) [periplasm]
   Genes: WP_040259641.1 or WP_040260917.1

102. Phosphatidylethanolamine transport via ABC system (n-C18:1, periplasm) (PE181abcpp)
   ATP [cytosol] + H2O [cytosol] + Phosphatidylethanolamine (dioctadec-11-enoyl, n-C18:1) [cytosol] => ADP [cytosol] + H+ [cytosol] + Phosphate [cytosol] + Phosphatidylethanolamine (dioctadec-11-enoyl, n-C18:1) [periplasm]
   Genes: WP_040259641.1 or WP_040260917.1

103. Phosphatidylglycerol transport via ABC system (n-C12:0, periplasm) (PG120abcpp)
   ATP [cytosol] + H2O [cytosol] + Phosphatidylglycerol (didodecanoyl, n-C12:0) [cytosol] => ADP [cytosol] + H+ [cytosol] + Phosphate [cytosol] + Phosphatidylglycerol (didodecanoyl, n-C12:0) [periplasm]
   Genes: WP_040260917.1

104. Phosphatidylglycerol transport via ABC system (n-C14:0, periplasm) (PG140abcpp)
   ATP [cytosol] + H2O [cytosol] + Phosphatidylglycerol (ditetradecanoyl, n-C14:0) [cytosol] => ADP [cytosol] + H+ [cytosol] + Phosphate [cytosol] + Phosphatidylglycerol (ditetradecanoyl, n-C14:0) [periplasm]
   Genes: WP_040260917.1

105. Phosphatidylglycerol transport via ABC system (n-C14:1, periplasm) (PG141abcpp)
   ATP [cytosol] + H2O [cytosol] + Phosphatidylglycerol (ditetradec-7-enoyl, n-C14:1) [cytosol] => ADP [cytosol] + H+ [cytosol] + Phosphate [cytosol] + Phosphatidylglycerol (ditetradec-7-enoyl, n-C14:1) [periplasm]
   Genes: WP_040260917.1

106. Phosphatidylglycerol transport via ABC system (n-C16:0, periplasm) (PG160abcpp)
   ATP [cytosol] + H2O [cytosol] + Phosphatidylglycerol (dihexadecanoyl, n-C16:0) [cytosol] => ADP [cytosol] + H+ [cytosol] + Phosphate [cytosol] + Phosphatidylglycerol (dihexadecanoyl, n-C16:0) [periplasm]
   Genes: WP_040260917.1

107. Phosphatidylglycerol transport via ABC system (n-C16:1, periplasm) (PG161abcpp)
   ATP [cytosol] + H2O [cytosol] + Phosphatidylglycerol (dihexadec-9-enoyl, n-C16:1) [cytosol] => ADP [cytosol] + H+ [cytosol] + Phosphate [cytosol] + Phosphatidylglycerol (dihexadec-9-enoyl, n-C16:1) [periplasm]
   Genes: WP_040260917.1

108. Phosphatidylglycerol transport via ABC system (n-C18:0, periplasm) (PG180abcpp)
   ATP [cytosol] + H2O [cytosol] + Phosphatidylglycerol (dioctadecanoyl, n-C18:0) [cytosol] => ADP [cytosol] + H+ [cytosol] + Phosphate [cytosol] + Phosphatidylglycerol (dioctadecanoyl, n-C18:0) [periplasm]
   Genes: WP_040260917.1

109. Phosphatidylglycerol transport via ABC system (n-C18:1, periplasm) (PG181abcpp)
   ATP [cytosol] + H2O [cytosol] + Phosphatidylglycerol (dioctadec-11-enoyl, n-C18:1) [cytosol] => ADP [cytosol] + H+ [cytosol] + Phosphate [cytosol] + Phosphatidylglycerol (dioctadec-11-enoyl, n-C18:1) [periplasm]
   Genes: WP_040260917.1

110. Phosphatidylglycerophosphate transport via ABC system (n-C12:0, periplasm) (PGP120abcpp)
   ATP [cytosol] + H2O [cytosol] + Phosphatidylglycerophosphate (didodecanoyl, n-C12:0) [cytosol] => ADP [cytosol] + H+ [cytosol] + Phosphate [cytosol] + Phosphatidylglycerophosphate (didodecanoyl, n-C12:0) [periplasm]
   Genes: WP_040259641.1 or WP_040260917.1

111. Phosphatidylglycerophosphate transport via ABC system (n-C16:0, periplasm) (PGP160abcpp)
   ATP [cytosol] + H2O [cytosol] + Phosphatidylglycerophosphate (dihexadecanoyl, n-C16:0) [cytosol] => ADP [cytosol] + H+ [cytosol] + Phosphate [cytosol] + Phosphatidylglycerophosphate (dihexadecanoyl, n-C16:0) [periplasm]
   Genes: WP_040259641.1 or WP_040260917.1

112. Phosphatidylglycerophosphate transport via ABC system (n-C16:1, periplasm) (PGP161abcpp)
   ATP [cytosol] + H2O [cytosol] + Phosphatidylglycerophosphate (dihexadec-9-enoyl, n-C16:1) [cytosol] => ADP [cytosol] + H+ [cytosol] + Phosphate [cytosol] + Phosphatidylglycerophosphate (dihexadec-9-enoyl, n-C16:1) [periplasm]
   Genes: WP_040259641.1 or WP_040260917.1

113. Phosphatidylglycerophosphate transport via ABC system (n-C18:0, periplasm) (PGP180abcpp)
   ATP [cytosol] + H2O [cytosol] + Phosphatidylglycerophosphate (dioctadecanoyl, n-C18:0) [cytosol] => ADP [cytosol] + H+ [cytosol] + Phosphate [cytosol] + Phosphatidylglycerophosphate (dioctadecanoyl, n-C18:0) [periplasm]
   Genes: WP_040259641.1 or WP_040260917.1

114. Phosphatidylglycerophosphate transport via ABC system (n-C18:1, periplasm) (PGP181abcpp)
   ATP [cytosol] + H2O [cytosol] + Phosphatidylglycerophosphate (dioctadec-11-enoyl, n-C18:1) [cytosol] => ADP [cytosol] + H+ [cytosol] + Phosphate [cytosol] + Phosphatidylglycerophosphate (dioctadec-11-enoyl, n-C18:1) [periplasm]
   Genes: WP_040259641.1 or WP_040260917.1

115. L-phenylalanine reversible transport via proton symport (periplasm) (PHEt2rpp)
   H+ [periplasm] + L-Phenylalanine [periplasm] <=> H+ [cytosol] + L-Phenylalanine [cytosol]
   Genes: WP_040262254.1 or WP_052469292.1

116. Na+/Propionate symporter (periplasm) (PPAt4pp)
   Sodium [periplasm] + Propionate (n-C3:0) [periplasm] => Sodium [cytosol] + Propionate (n-C3:0) [cytosol]
   Genes: WP_040259612.1

117. Propanol transport in via proton symport (periplasm) (PPOHt2pp)
   H+ [periplasm] + 1-Propanol [periplasm] => H+ [cytosol] + 1-Propanol [cytosol]

118. 3-phenylpropionate transport via proton symport, reversible (periplasm) (PPPNt2rpp)
   H+ [periplasm] + Phenylpropanoate [periplasm] <=> H+ [cytosol] + Phenylpropanoate [cytosol]
   Genes: WP_040262188.1

119. L-proline transport via ABC system (periplasm) (PROabcpp)
   ATP [cytosol] + H2O [cytosol] + L-Proline [periplasm] => ADP [cytosol] + H+ [cytosol] + Phosphate [cytosol] + L-Proline [cytosol]
   Genes: (WP_040261799.1 and WP_052469177.1) or (WP_040259681.1 and WP_040259682.1 and WP_040259683.1) or (WP_040261753.1 and WP_040261754.1 and WP_040261755.1) or (WP_040261753.1 and WP_040261755.1 and WP_040261756.1) or (WP_040263625.1 and WP_040263627.1 and WP_088776233.1) or (WP_040261250.1 and WP_040261251.1 and WP_040261252.1 and WP_040261253.1)

120. L-proline reversible transport via proton symport (periplasm) (PROt2rpp)
   H+ [periplasm] + L-Proline [periplasm] <=> H+ [cytosol] + L-Proline [cytosol]
   Genes: WP_040260350.1 or WP_040262700.1

121. L-Prolinylglycine (Pro-Gly) transport via ABC system (periplasm) (PROGLYabcpp)
   ATP [cytosol] + H2O [cytosol] + L-Prolinylglycine [periplasm] => ADP [cytosol] + H+ [cytosol] + Phosphate [cytosol] + L-Prolinylglycine [cytosol]
   Genes: (WP_040261406.1 and WP_040261761.1 and WP_040261762.1 and WP_040261763.1 and WP_040261767.1) or (WP_040261761.1 and WP_040261762.1 and WP_040261763.1 and WP_040261764.1 and WP_040261767.1)

122. Na+/Proline-L symporter (periplasm) (PROt4pp)
   Sodium [periplasm] + L-Proline [periplasm] => Sodium [cytosol] + L-Proline [cytosol]
   Genes: WP_040259612.1

123. Putrescine transport via ABC system (periplasm) (PTRCabcpp), EC 3.6.3.31
   ATP [cytosol] + H2O [cytosol] + Putrescine [periplasm] => ADP [cytosol] + H+ [cytosol] + Phosphate [cytosol] + Putrescine [cytosol]
   Genes: WP_040263602.1 or (WP_040259486.1 and WP_040259490.1 and WP_040259493.1 and WP_088776184.1) or (WP_040259490.1 and WP_040259493.1 and WP_088776178.1 and WP_088776184.1) or (WP_040261978.1 and WP_040261979.1 and WP_040261980.1 and WP_052469273.1) or (WP_040261978.1 and WP_040261980.1 and WP_040263559.1 and WP_052469273.1) or (WP_040263596.1 and WP_040263598.1 and WP_040263602.1 and WP_088776232.1)

124. Putrescine transport in via proton symport (PTRCt2pp)
   H+ [periplasm] + Putrescine [periplasm] => H+ [cytosol] + Putrescine [cytosol]
   Genes: WP_040263188.1

125. D-ribose transport via ABC system (periplasm) (RIBabcpp), EC 3.6.3.17
   ATP [cytosol] + H2O [cytosol] + D-Ribose [periplasm] => ADP [cytosol] + H+ [cytosol] + Phosphate [cytosol] + D-Ribose [cytosol]
   Genes: WP_040261055.1 or (WP_040262502.1 and WP_040262503.1 and WP_040262504.1 and WP_040262507.1)

126. Salmochelin S4 transport via ABC system periplasm (SALCHS4abcpp)
   ATP [cytosol] + H2O [cytosol] + Salmochelin-S4 [cytosol] => ADP [cytosol] + H+ [cytosol] + Phosphate [cytosol] + Salmochelin-S4 [periplasm]
   Genes: WP_040259285.1

127. L-serine reversible transport via proton symport (periplasm) (SERt2rpp)
   H+ [periplasm] + L-Serine [periplasm] <=> H+ [cytosol] + L-Serine [cytosol]
   Genes: WP_040262677.1

128. D-tartrate transport via proton symport (3 H) (periplasm) (TARTt2_3pp)
   3 H+ [periplasm] + D-tartrate [periplasm] => 3 H+ [cytosol] + D-tartrate [cytosol]

129. Taurine transport via ABC system (periplasm) (TAURabcpp), EC 3.6.3.36
   ATP [cytosol] + H2O [cytosol] + Taurine [periplasm] => ADP [cytosol] + H+ [cytosol] + Phosphate [cytosol] + Taurine [cytosol]
   Genes: (WP_040259465.1 and WP_040259467.1 and WP_040259468.1) or (WP_040259468.1 and WP_040262636.1 and WP_040263559.1) or (WP_040259468.1 and WP_040263559.1 and WP_040263560.1) or (WP_040259474.1 and WP_040259476.1 and WP_040259478.1)

130. L-tyrosine reversible transport via proton symport (periplasm) (TYRt2rpp)
   H+ [periplasm] + L-Tyrosine [periplasm] <=> H+ [cytosol] + L-Tyrosine [cytosol]
   Genes: WP_040262254.1 or WP_052469292.1

131. UHBZ1t LPAREN pp RPAREN (UHBZ1t_pp)
   H+ [periplasm] + 4-Hydroxybenzoate [periplasm] <=> 4-Hydroxybenzoate [cytosol] + H+ [cytosol]
   Genes: WP_040261175.1

132. Uracil transport in via proton symport (periplasm) (URAt2pp)
   H+ [periplasm] + Uracil [periplasm] => H+ [cytosol] + Uracil [cytosol]
   Genes: WP_052469204.1

133. L-valine transport via ABC system (periplasm) (VALabcpp)
   ATP [cytosol] + H2O [cytosol] + L-Valine [periplasm] => ADP [cytosol] + H+ [cytosol] + Phosphate [cytosol] + L-Valine [cytosol]
   Genes: (WP_040261250.1 and WP_040261251.1 and WP_040261252.1 and WP_040261253.1) or (WP_040260007.1 and WP_040260008.1 and WP_040260009.1 and WP_040260011.1 and WP_040260522.1) or (WP_040260941.1 and WP_040260942.1 and WP_040260943.1 and WP_040260944.1 and WP_040260945.1)

134. L-valine reversible transport via proton symport (periplasm) (VALt2rpp)
   H+ [periplasm] + L-Valine [periplasm] <=> H+ [cytosol] + L-Valine [cytosol]
   Genes: WP_040260813.1

135. Vanillateproton symport transport (VANKpp)
   H+ [periplasm] + Vanillate [periplasm] <=> H+ [cytosol] + Vanillate [cytosol]
   Genes: WP_084596146.1

136. Vanillinproton symport transport (VNLNpp)
   H+ [periplasm] + Vanillin [periplasm] <=> H+ [cytosol] + Vanillin [cytosol]
   Genes: WP_084596146.1

137. Xanthine transport in via proton symport (periplasm) (XANt2pp)
   H+ [periplasm] + Xanthine [periplasm] => H+ [cytosol] + Xanthine [cytosol]
   Genes: WP_040260911.1

138. Xanthine reversible transport (periplasm) (XANtpp)
   Xanthine [periplasm] <=> Xanthine [cytosol]

139. L-arabinose transport via ABC system (periplasm) (ARBabcpp), EC 3.6.3.17
   ATP [cytosol] + H2O [cytosol] + L-Arabinose [periplasm] => ADP [cytosol] + L-Arabinose [cytosol] + H+ [cytosol] + Phosphate [cytosol]
   Genes: WP_040263304.1 and WP_040263306.1 and WP_084596295.1

140. L-arabinose transport via proton antiport (periplasm) (ARBt3ipp)
   L-Arabinose [cytosol] + H+ [periplasm] => H+ [cytosol] + L-Arabinose [periplasm]
   Genes: WP_088776245.1

141. L-arginine transport via ABC system (periplasm) (ARGabcpp), EC 3.6.3.21
   ATP [cytosol] + H2O [cytosol] + L-Arginine [periplasm] => ADP [cytosol] + L-Arginine [cytosol] + H+ [cytosol] + Phosphate [cytosol]
   Genes: (WP_040259278.1 and WP_040259789.1) or (WP_040261012.1 and WP_040261438.1 and WP_040261439.1) or (WP_040261011.1 and WP_040261012.1 and WP_040261438.1 and WP_040261439.1) or (WP_040261250.1 and WP_040261251.1 and WP_040261252.1 and WP_040261253.1) or (WP_040262257.1 and WP_040262258.1 and WP_040262259.1 and WP_040262260.1)

142. L-arginine transport out via proton antiport (cytoplasm to periplasm) (ARGt3pp)
   L-Arginine [cytosol] + H+ [periplasm] => H+ [cytosol] + L-Arginine [periplasm]
   Genes: WP_040261869.1

143. L-cysteine uptake via ABC system (periplasm) (CYSabcpp), EC 3.6.3.21
   ATP [cytosol] + H2O [cytosol] + L-Cysteine [periplasm] => ADP [cytosol] + L-Cysteine [cytosol] + H+ [cytosol] + Phosphate [cytosol]
   Genes: WP_040259454.1 and WP_040259455.1 and WP_040259457.1

144. L-cysteine export via facilitated transport (CYStpp)
   L-Cysteine [cytosol] => L-Cysteine [periplasm]
   Genes: WP_040260520.1 or WP_040262443.1

145. D-arabinose transport via ABC system (periplasm) (DARBabcpp)
   ATP [cytosol] + H2O [cytosol] + D Arabinose [periplasm] => ADP [cytosol] + H+ [cytosol] + Phosphate [cytosol] + D Arabinose [cytosol]
   Genes: (WP_040259739.1 and WP_040263306.1 and WP_084596295.1) or (WP_040263304.1 and WP_040263306.1 and WP_084596295.1)

146. D-arabinose transport via proton antiport (periplasm) (DARBt3ipp)
   H+ [periplasm] + D Arabinose [cytosol] => H+ [cytosol] + D Arabinose [periplasm]
   Genes: WP_040261718.1 or WP_088776245.1

147. D-arabinose transport via proton symport (periplasm) (DARBt2rpp)
   H+ [periplasm] + D Arabinose [periplasm] => H+ [cytosol] + D Arabinose [cytosol]
   Genes: WP_040261242.1

148. Glutathione export via ABC system (cytoplasm to periplasm) (GTHRDabc2pp)
   ATP [cytosol] + Reduced glutathione [cytosol] + H2O [cytosol] => ADP [cytosol] + H+ [cytosol] + Phosphate [cytosol] + Reduced glutathione [periplasm]

149. Reduced glutathione via ABC system (periplasm) (GTHRDabcpp)
   ATP [cytosol] + H2O [cytosol] + Reduced glutathione [periplasm] => ADP [cytosol] + Reduced glutathione [cytosol] + H+ [cytosol] + Phosphate [cytosol]
   Genes: WP_040263212.1 and WP_040263214.1 and WP_040263216.1 and WP_040263219.1

150. Indole transport via proton symport, irreversible (periplasm) (INDOLEt2pp)
   H+ [cytosol] + Indole [cytosol] => H+ [periplasm] + Indole [periplasm]
   Genes: WP_040261164.1 or (WP_040261165.1 and WP_040262978.1) or (WP_040259661.1 and WP_040261165.1 and WP_040262978.1) or (WP_040259661.1 and WP_040262977.1 and WP_040262978.1)

151. Indole transport via proton symport, reversible (periplasm) (INDOLEt2rpp)
   H+ [periplasm] + Indole [periplasm] <=> H+ [cytosol] + Indole [cytosol]

152. L-lysine transport via ABC system (periplasm) (LYSabcpp), EC 3.6.3.21
   ATP [cytosol] + H2O [cytosol] + L-Lysine [periplasm] => ADP [cytosol] + H+ [cytosol] + L-Lysine [cytosol] + Phosphate [cytosol]
   Genes: (WP_040259278.1 and WP_040259789.1) or (WP_040261012.1 and WP_040261438.1 and WP_040261439.1) or (WP_040261011.1 and WP_040261012.1 and WP_040261438.1 and WP_040261439.1) or (WP_040262257.1 and WP_040262258.1 and WP_040262259.1 and WP_040262260.1)

153. L-lysine transport out via proton antiport (cytoplasm to periplasm) (LYSt3pp)
   L-Lysine [cytosol] + H+ [periplasm] => H+ [cytosol] + L-Lysine [periplasm]
   Genes: WP_040261869.1 or WP_040263565.1

154. Melibiose transport in via symport (periplasm) (MELIBt2pp)
   H+ [periplasm] + Melibiose [periplasm] => H+ [cytosol] + Melibiose [cytosol]

155. Melibiose transport in via antiport (periplasm) (MELIBt3ipp)
   Melibiose [cytosol] + H+ [periplasm] => H+ [cytosol] + Melibiose [periplasm]
   Genes: WP_088776245.1

156. Spermidine transport via ABC system (periplasm) (SPMDabcpp), EC 3.6.3.31
   ATP [cytosol] + H2O [cytosol] + Spermidine [periplasm] => ADP [cytosol] + H+ [cytosol] + Phosphate [cytosol] + Spermidine [cytosol]
   Genes: (WP_040261978.1 and WP_040261979.1 and WP_040261980.1 and WP_052469273.1) or (WP_040261978.1 and WP_040261980.1 and WP_040263559.1 and WP_052469273.1) or (WP_040263596.1 and WP_040263598.1 and WP_040263602.1 and WP_088776232.1)

157. Spermidine transport out via proton antiport (periplasm) (SPMDt3pp)
   Spermidine [cytosol] + H+ [periplasm] => H+ [cytosol] + Spermidine [periplasm]
   Genes: WP_040259647.1 or (WP_040259647.1 and WP_040263553.1)

158. Succinate transport via proton symport (2 H) (periplasm) (SUCCt2_2pp)
   2 H+ [periplasm] + Succinate [periplasm] => 2 H+ [cytosol] + Succinate [cytosol]
   Genes: WP_040262364.1

159. Succinate transport out via proton antiport (periplasm) (SUCCt3pp)
   Succinate [cytosol] + H+ [periplasm] => H+ [cytosol] + Succinate [periplasm]

160. L-threonine transport via ABC system (periplasm) (THRabcpp)
   ATP [cytosol] + H2O [cytosol] + L-Threonine [periplasm] => ADP [cytosol] + H+ [cytosol] + Phosphate [cytosol] + L-Threonine [cytosol]
   Genes: WP_040260941.1 and WP_040260942.1 and WP_040260943.1 and WP_040260944.1 and WP_040260945.1

161. L-threonine efflux transport via proton antiport (periplasm) (THRt2pp)
   L-Threonine [cytosol] + H+ [periplasm] => H+ [cytosol] + L-Threonine [periplasm]
   Genes: WP_040260581.1 or WP_040261312.1